IMP synthesis in Arabidopsis thaliana
Subsystem of Model Exported from COBRA Toolbox (emilpaulitz/PCM), a genome-scale metabolic model of Arabidopsis thaliana. It holds 7 reactions and 7 genes.

1. AICAR transformylase, EC 2.1.2.3
   10-Formyltetrahydrofolate + 5-amino-1-(5-phospho-D-ribosyl)imidazole-4-carboxamide + 1.26913 prot_O64767 → 5,6,7,8-Tetrahydrofolate + 5-Formamidoimidazole-4-carboxamide ribotide  (chloroplast)
   Genes: AT2G35040
   KEGG R04560

2. PRAM_GAR lygase, EC 6.3.4.13
   Adenosine 5-triphosphate + Glycine + 5-phospho-beta-D-ribosylaminium + 2.24099 prot_P52420 → Adenosine 5-diphosphate + Orthophosphate + H+, proton + 5-phosphoribosylglycineamide  (chloroplast)
   Genes: PUR2
   KEGG R04144

3. MTHF_nfgar formyltransferase, EC 2.1.2.2
   10-Formyltetrahydrofolate + 5-phosphoribosylglycineamide + 0.223403 prot_P52422 → H+, proton + 5,6,7,8-Tetrahydrofolate + 5-phosphoribosyl-formylglycinamide  (chloroplast)
   Genes: AT1G31220
   KEGG R04325

4. FGAM_L-glutamate amido-ligase, EC 6.3.5.3
   H2O, water + Adenosine 5-triphosphate + Glutamine + 5-phosphoribosyl-formylglycinamide + 0.8553 prot_Q9M8D3 → Adenosine 5-diphosphate + Orthophosphate + Glutamate + H+, proton + 5-phosphoribosyl-N-formyl glycineamidine  (chloroplast)
   Genes: PUR4
   KEGG R04463

5. 2-Formamido-5-phospo-ribosyl acetamide cyclo-ligase, EC 6.3.3.1
   Adenosine 5-triphosphate + 5-phosphoribosyl-N-formyl glycineamidine + 2.87988 prot_Q05728 → Adenosine 5-diphosphate + Orthophosphate + H+, proton + 5-Aminoimidazole ribonucleotide  (chloroplast)
   Genes: PUR5
   KEGG R04208

6. PIMCAR carboxy-lyase, EC 4.1.1.21
   5-Aminoimidazole ribonucleotide + CO2, carbon dioxide + 0.251631 prot_Q84TI2 → H+, proton + 5-amino-1-(5-phosphonato-D-ribosyl)imidazolium-4-carboxylate  (chloroplast)
   Genes: AT2G37690
   KEGG R04209

7. SAICAR synthetase, EC 6.3.2.6
   Adenosine 5-triphosphate + Aspartate + 5-amino-1-(5-phosphonato-D-ribosyl)imidazolium-4-carboxylate + 0.165271 prot_P38025 → Adenosine 5-diphosphate + Orthophosphate + 2 H+, proton + (2S)-2-[5-amino-1-(5-O-phosphonato-beta-D-ribosyl)imidazole-4-carboxamido]succinate  (chloroplast)
   Genes: PUR7
   KEGG R04591